Reactions with no subsystem in an organism or community that the file does not name (part 2 of 2)
Subsystem of FNEB6-bin-3_model_KBase_model (celawson87/reverseEcology), a genome-scale metabolic model of an organism or community that the file does not name. It holds 198 reactions and 207 genes.

reaction | equation | compartment | EC | gene rule | PMID
Undecaprenyl-diphospho-N-acetylmuramoyl-(N-acetylglucosamine)- | ATP + NH3 + Undecaprenyl-diphospho-N-acetylmuramoyl-(N-acetylglucosamine)-L-alanyl-D-glutamyl-L-lysyl-D-alanyl-D-alanine → ADP + Phosphate + H+ + Undecaprenyl-diphospho-N-acetylmuramoyl-(N-acetylglucosamine)-L-alanyl-D-glutaminyl-L-lysyl-D-alanyl-D-alanine | cytosol_0 | 6.3.1.2 | FNEB6-bin-3.genome.CDS.2131 | -
10-methyl-trans-undec-2-enoyl-ACP:NAD+ oxidoreductase (A-specific) | NADH + H+ + 10-methyl-trans-undec-2-enoyl-ACP → NAD + 10-methyl-undecanoyl-ACP | cytosol_0 | 1.3.1.0 | FNEB6-bin-3.genome.CDS.2697 | -
6-methyl-trans-hept-2-enoyl-ACP:NAD+ oxidoreductase (A-specific) | NADH + H+ + 6-methyl-trans-hept-2-enoyl-ACP → NAD + 6-methyl-heptanoyl-ACP | cytosol_0 | 1.3.1.0 | FNEB6-bin-3.genome.CDS.2697 | -
guanylate kinase (GMP:dATP) | H+ + dATP + GMP ⇌ GDP + dADP | cytosol_0 | - | FNEB6-bin-3.genome.CDS.1694 | -
rxn03282 | NAD + 5beta-Cholestane-3alpha,7alpha,26-triol ⇌ NADH + H+ + 3alpha,7alpha-Dihydroxy-5beta-cholestan-26-al | cytosol_0 | 1.1.1.1 | FNEB6-bin-3.genome.CDS.1863 or FNEB6-bin-3.genome.CDS.1930 | -
RNA transcription | → RNA transcription | cytosol_0 | - | (FNEB6-bin-3.genome.CDS.420) and (FNEB6-bin-3.genome.CDS.2717) and (FNEB6-bin-3.genome.CDS.2198) and (FNEB6-bin-3.genome.CDS.2685) and (FNEB6-bin-3.genome.CDS.1890 or FNEB6-bin-3.genome.CDS.1891) | -
1-hexadecanoyl-sn-glycerol 3-phosphate O-acyltransferase (n-C16:0) | H+ + Palmitoyl-ACP + 1-hexadecanoyl-sn-glycerol 3-phosphate → ACP + 1,2-dihexadecanoyl-sn-glycerol 3-phosphate | cytosol_0 | 2.3.1.51 | FNEB6-bin-3.genome.CDS.2175 or FNEB6-bin-3.genome.CDS.2127 or FNEB6-bin-3.genome.CDS.1041 | -
CDP-diacylglycerol synthetase (n-C16:0) | CTP + 1,2-dihexadecanoyl-sn-glycerol 3-phosphate ⇌ PPi + H+ + CDP-1,2-dihexadecanoylglycerol | cytosol_0 | 2.7.7.41 | FNEB6-bin-3.genome.CDS.2677 | -
Ferrocytochrome-c:oxygen oxidoreductase | O2 + 4 H+ + 4 Cytochrome c2+ ⇌ 2 H2O + 4 Cytochrome c3+ | cytosol_0 | 1.7.2.1, 1.9.3.1 | ((FNEB6-bin-3.genome.CDS.1732 or FNEB6-bin-3.genome.CDS.1646 or FNEB6-bin-3.genome.CDS.371)) or ((FNEB6-bin-3.genome.CDS.1433 or FNEB6-bin-3.genome.CDS.1731 or FNEB6-bin-3.genome.CDS.1647)) or ((FNEB6-bin-3.genome.CDS.2609)) | -
7-methyl-3-oxo-octanoyl-ACP:NADP+ oxidoreductase | NADPH + H+ + 7-methyl-3-oxo-octanoyl-ACP ⇌ NADP + 7-methyl-3-hydroxy-octanoyl-ACP | cytosol_0 | 1.1.1.0 | FNEB6-bin-3.genome.CDS.2183 or FNEB6-bin-3.genome.CDS.2600 or FNEB6-bin-3.genome.CDS.2696 or FNEB6-bin-3.genome.CDS.1917 | -
aldehyde dehydrogenase (aminoacetaldehyde, NAD) | H2O + NAD + Aminoacetaldehyde → NADH + Glycine + 2 H+ | cytosol_0 | - | FNEB6-bin-3.genome.CDS.1434 or FNEB6-bin-3.genome.CDS.2068 or FNEB6-bin-3.genome.CDS.1445 | -
aminopeptidase | H2O + Ala-Leu → L-Alanine + L-Leucine | cytosol_0 | 3.4.13.18 | ((FNEB6-bin-3.genome.CDS.1741 or FNEB6-bin-3.genome.CDS.1740)) or ((FNEB6-bin-3.genome.CDS.1461 or FNEB6-bin-3.genome.CDS.1554)) | -
Secondary_alcohol:NAD+ oxidoreductase | NAD + Secondary alcohol ⇌ NADH + H+ + Ketone | cytosol_0 | 1.1.1.1 | FNEB6-bin-3.genome.CDS.1863 or FNEB6-bin-3.genome.CDS.1930 | -
FACOAL170(anteiso) | ATP + CoA + fa12 → PPi + AMP + fa12coa | cytosol_0 | 6.2.1.3 | FNEB6-bin-3.genome.CDS.2431 | -
anteisoheptadecanoyl-1-acylglycerol-3-phosphate O-acyltransferase | fa12coa + 1-anteisoheptadecanoyl-sn-glycerol 3-phosphate → CoA + H+ + 1,2-dianteisoheptadecanoyl-sn-glycerol 3-phosphate | cytosol_0 | 2.3.1.51 | FNEB6-bin-3.genome.CDS.1041 or FNEB6-bin-3.genome.CDS.2127 or FNEB6-bin-3.genome.CDS.2175 | -
anteisoheptadecanoyl-phosphatidate cytidylyltransferase | CTP + 1,2-dianteisoheptadecanoyl-sn-glycerol 3-phosphate ⇌ PPi + H+ + CDP-1,2-dianteisoheptadecanoylglycerol | cytosol_0 | 2.7.7.41 | FNEB6-bin-3.genome.CDS.2677 | -
Protein biosynthesis | → Protein biosynthesis | cytosol_0 | - | (FNEB6-bin-3.genome.CDS.1900) and (FNEB6-bin-3.genome.CDS.2672) and (FNEB6-bin-3.genome.CDS.2700) and (FNEB6-bin-3.genome.CDS.1393 or FNEB6-bin-3.genome.CDS.1761) and (FNEB6-bin-3.genome.CDS.1670 or FNEB6-bin-3.genome.CDS.1669) and (FNEB6-bin-3.genome.CDS.1804) and (FNEB6-bin-3.genome.CDS.1809) and (FNEB6-bin-3.genome.CDS.2702) and (FNEB6-bin-3.genome.CDS.1671 or FNEB6-bin-3.genome.CDS.314) and (FNEB6-bin-3.genome.CDS.1745) and (FNEB6-bin-3.genome.CDS.1748) and (FNEB6-bin-3.genome.CDS.1752 or FNEB6-bin-3.genome.CDS.1751) and (FNEB6-bin-3.genome.CDS.1780 or FNEB6-bin-3.genome.CDS.1779) and (FNEB6-bin-3.genome.CDS.2691) and (FNEB6-bin-3.genome.CDS.1746) and (FNEB6-bin-3.genome.CDS.1469) and (FNEB6-bin-3.genome.CDS.1878 or FNEB6-bin-3.genome.CDS.2000) and (FNEB6-bin-3.genome.CDS.1803) and (FNEB6-bin-3.genome.CDS.1808) and (FNEB6-bin-3.genome.CDS.2704 or FNEB6-bin-3.genome.CDS.2703) and (FNEB6-bin-3.genome.CDS.1675 or FNEB6-bin-3.genome.CDS.1674) and (FNEB6-bin-3.genome.CDS.1654 or FNEB6-bin-3.genome.CDS.1653) and (FNEB6-bin-3.genome.CDS.2714) and (FNEB6-bin-3.genome.CDS.2583) and (FNEB6-bin-3.genome.CDS.1750) and (FNEB6-bin-3.genome.CDS.2718) and (FNEB6-bin-3.genome.CDS.2716) and (FNEB6-bin-3.genome.CDS.2416) and (FNEB6-bin-3.genome.CDS.2713) and (FNEB6-bin-3.genome.CDS.2512 or FNEB6-bin-3.genome.CDS.1826 or FNEB6-bin-3.genome.CDS.2151) and (FNEB6-bin-3.genome.CDS.1619) and (FNEB6-bin-3.genome.CDS.1749) and (FNEB6-bin-3.genome.CDS.2379 or FNEB6-bin-3.genome.CDS.2671) and (FNEB6-bin-3.genome.CDS.1744) and (FNEB6-bin-3.genome.CDS.2190) and (FNEB6-bin-3.genome.CDS.2530) and (FNEB6-bin-3.genome.CDS.2546 or FNEB6-bin-3.genome.CDS.1493) and (FNEB6-bin-3.genome.CDS.1341) and (FNEB6-bin-3.genome.CDS.2217 or FNEB6-bin-3.genome.CDS.2218) and (FNEB6-bin-3.genome.CDS.2413) and (FNEB6-bin-3.genome.CDS.2197) and (FNEB6-bin-3.genome.CDS.2427 or FNEB6-bin-3.genome.CDS.2428) and (FNEB6-bin-3.genome.CDS.2735) and (FNEB6-bin-3.genome.CDS.1747) and (FNEB6-bin-3.genome.CDS.2699) and (FNEB6-bin-3.genome.CDS.2102) and (FNEB6-bin-3.genome.CDS.2415) and (FNEB6-bin-3.genome.CDS.2719) and (FNEB6-bin-3.genome.CDS.1700) | -
14-methyl-3-oxo-pentadecanoyl-ACP:NADP+ oxidoreductase | NADPH + H+ + 14-methyl-3-oxo-pentadecanoyl-ACP ⇌ NADP + 14-methyl-3-hydroxy-pentadecanoyl-ACP | cytosol_0 | 1.1.1.0 | FNEB6-bin-3.genome.CDS.2183 or FNEB6-bin-3.genome.CDS.2600 or FNEB6-bin-3.genome.CDS.2696 or FNEB6-bin-3.genome.CDS.1917 | -
6-methyl-3-oxo-octanoyl-ACP:NADP+ oxidoreductase | NADPH + H+ + 6-methyl-3-oxo-octanoyl-ACP ⇌ NADP + 6-methyl-3-hydroxy-octanoyl-ACP | cytosol_0 | 1.1.1.0 | FNEB6-bin-3.genome.CDS.1917 or FNEB6-bin-3.genome.CDS.2696 or FNEB6-bin-3.genome.CDS.2600 or FNEB6-bin-3.genome.CDS.2183 | -
aldehyde dehydrogenase (glyoxylate, NAD) | H2O + NAD + Glyoxalate ⇌ NADH + 2 H+ + Oxalate | cytosol_0 | - | FNEB6-bin-3.genome.CDS.1434 or FNEB6-bin-3.genome.CDS.2068 or FNEB6-bin-3.genome.CDS.1445 | -
ATP:anthranilate N-adenylyltransferase | ATP + Anthranilate ⇌ PPi + H+ + N-Adenylylanthranilate | cytosol_0 | 2.7.7.55 | FNEB6-bin-3.genome.CDS.1777 | -
1-tetradec-7-enoyl-sn-glycerol 3-phosphate O-acyltransferase (n-C14:1) | H+ + Tetradecenoyl-ACP + 1-tetradec-7-enoyl-sn-glycerol 3-phosphate → ACP + 1,2-ditetradec-7-enoyl-sn-glycerol 3-phosphate | cytosol_0 | 2.3.1.51 | FNEB6-bin-3.genome.CDS.1041 or FNEB6-bin-3.genome.CDS.2127 or FNEB6-bin-3.genome.CDS.2175 | -
CDP-diacylglycerol synthetase (n-C14:1) | CTP + 1,2-ditetradec-7-enoyl-sn-glycerol 3-phosphate ⇌ PPi + H+ + CDP-1,2-ditetradec-7-enoylglycerol | cytosol_0 | 2.7.7.41 | FNEB6-bin-3.genome.CDS.2677 | -
12-methyl-3-oxo-tetra-decanoyl-ACP:NADP+ oxidoreductase | NADPH + H+ + 12-methyl-3-oxo-tetra-decanoyl-ACP ⇌ NADP + 12-methyl-3-hydroxy-tetra-decanoyl-ACP | cytosol_0 | 1.1.1.0 | FNEB6-bin-3.genome.CDS.2183 or FNEB6-bin-3.genome.CDS.1917 or FNEB6-bin-3.genome.CDS.2696 or FNEB6-bin-3.genome.CDS.2600 | -
14-methyl-3-oxo-hexa-decanoyl-ACP:NADP+ oxidoreductase | NADPH + H+ + 14-methyl-3-oxo-hexa-decanoyl-ACP ⇌ NADP + 14-methyl-3-hydroxy-hexa-decanoyl-ACP | cytosol_0 | 1.1.1.0 | FNEB6-bin-3.genome.CDS.2183 or FNEB6-bin-3.genome.CDS.2600 or FNEB6-bin-3.genome.CDS.1917 or FNEB6-bin-3.genome.CDS.2696 | -
fatty-acid--CoA ligase (hexadecenoate), peroxisomal | ATP + CoA + hexadecenoate → PPi + AMP + Hexadecenoyl-CoA | cytosol_0 | - | FNEB6-bin-3.genome.CDS.2431 | -
UDPglucosamine 4-epimerase | UDP-glucosamine ⇌ UDP-galactosamine | cytosol_0 | 5.1.3.16 | FNEB6-bin-3.genome.CDS.2463 | -
11-methyl-3-oxo-dodecanoyl-ACP:NADP+ oxidoreductase | NADPH + H+ + 11-methyl-3-oxo-dodecanoyl-ACP ⇌ NADP + 11-methyl-3-hydroxy-dodecanoyl-ACP | cytosol_0 | 1.1.1.0 | FNEB6-bin-3.genome.CDS.1917 or FNEB6-bin-3.genome.CDS.2696 or FNEB6-bin-3.genome.CDS.2600 or FNEB6-bin-3.genome.CDS.2183 | -
15-methyl-3-oxo-hexa-decanoyl-ACP:NADP+ oxidoreductase | NADPH + H+ + 15-methyl-3-oxo-hexa-decanoyl-ACP ⇌ NADP + 15-methyl-3-hydroxy-hexa-decanoyl-ACP | cytosol_0 | 1.1.1.0 | FNEB6-bin-3.genome.CDS.2600 or FNEB6-bin-3.genome.CDS.2696 or FNEB6-bin-3.genome.CDS.1917 or FNEB6-bin-3.genome.CDS.2183 | -
1-octadec-7-enoyl-sn-glycerol 3-phosphate O-acyltransferase (n-C18:1) | H+ + Octadecenoyl-ACP + 1-octadec-11-enoyl-sn-glycerol 3-phosphate → ACP + 1,2-dioctadec-11-enoyl-sn-glycerol 3-phosphate | cytosol_0 | 2.3.1.51 | FNEB6-bin-3.genome.CDS.2175 or FNEB6-bin-3.genome.CDS.2127 or FNEB6-bin-3.genome.CDS.1041 | -
CDP-diacylglycerol synthetase (n-C18:1) | CTP + 1,2-dioctadec-11-enoyl-sn-glycerol 3-phosphate ⇌ PPi + H+ + CDP-1,2-dioctadec-11-enoylglycerol | cytosol_0 | 2.7.7.41 | FNEB6-bin-3.genome.CDS.2677 | -
11-methyl-trans-dodec-2-enoyl-ACP:NAD+ oxidoreductase (A-specific) | NADH + H+ + 11-methyl-trans-dodec-2-enoyl-ACP → NAD + 11-methyl-dodecanoyl-ACP | cytosol_0 | 1.3.1.0 | FNEB6-bin-3.genome.CDS.2697 | -
2-Acetolactate methylmutase | ALCTT ⇌ 2-Oxo-3-hydroxyisovalerate | cytosol_0 | 5.4.99.3 | FNEB6-bin-3.genome.CDS.1660 | -
isopentadecanoyl-lipoteichoic acid synthesis (n=24), linked, N-acetylglucosamine substituted | 24 UDP-N-acetylglucosamine + Isopentadecanoyllipoteichoic acid (n=24), linked, unsubstituted ⇌ 24 UDP + Isopentadecanoyllipoteichoic acid (n=24), linked, N-acetyl-D-glucosamine | cytosol_0 | 2.7.8.- | FNEB6-bin-3.genome.CDS.2617 or FNEB6-bin-3.genome.CDS.1419 or FNEB6-bin-3.genome.CDS.1366 | -
rxn04132 | H2O + 5-Hydroxyisourate → CO2 + H+ + (R)-Allantoin | cytosol_0 | - | unknown gene | -
D glucose aldose ketose isomerase | D-Glucose ⇌ D-Fructose | cytosol_0 | 5.3.1.5 | ((FNEB6-bin-3.genome.CDS.2004)) or ((FNEB6-bin-3.genome.CDS.2054)) | -
ATP:D-fructose 6-phosphotransferase | ATP + D-Fructose ⇌ ADP + H+ + D-fructose-6-phosphate | cytosol_0 | 2.7.1.1, 2.7.1.4 | FNEB6-bin-3.genome.CDS.1405 | -
ADP:D-fructose-6-phosphate 1-phosphotransferase | ADP + D-fructose-6-phosphate ⇌ AMP + 2 H+ + D-fructose-1,6-bisphosphate | cytosol_0 | 2.7.1.146 | FNEB6-bin-3.genome.CDS.1591 or FNEB6-bin-3.genome.CDS.1590 | -
D mannose 6 phosphate aldose ketose isomerase | D-mannose-6-phosphate ⇌ D-fructose-6-phosphate | cytosol_0 | 5.3.1.8 | FNEB6-bin-3.genome.CDS.1587 | -
D glucose 6 phosphate aldose ketose isomerase | D-glucose-6-phosphate ⇌ D-fructose-6-phosphate | cytosol_0 | 5.3.1.9 | FNEB6-bin-3.genome.CDS.2054 | -
9-methyl-3-oxo-decanoyl-ACP:NADP+ oxidoreductase | NADPH + H+ + 9-methyl-3-oxo-decanoyl-ACP ⇌ NADP + 9-methyl-3-hydroxy-decanoyl-ACP | cytosol_0 | 1.1.1.0 | FNEB6-bin-3.genome.CDS.2183 or FNEB6-bin-3.genome.CDS.1917 or FNEB6-bin-3.genome.CDS.2696 or FNEB6-bin-3.genome.CDS.2600 | -
10-methyl-trans-dodec-2-enoyl-ACP:NAD+ oxidoreductase (A-specific) | NADH + H+ + 10-methyl-trans-dodec-2-enoyl-ACP → NAD + 10-methyl-dodecanoyl-ACP | cytosol_0 | 1.3.1.0 | FNEB6-bin-3.genome.CDS.2697 | -
methanol hydrogen peroxide oxidoreductase | H2O2 + Methanol ⇌ 2 H2O + Formaldehyde | cytosol_0 | 1.11.1.21, 1.11.1.6, 1.11.1.7 | ((FNEB6-bin-3.genome.CDS.2140)) or ((FNEB6-bin-3.genome.CDS.2140)) | -
formaldehyde:NAD+ oxidoreductase (mycothiol-formylating) | NAD + Formaldehyde + Mycothiol ⇌ NADH + H+ + S-Formylmycothiol | cytosol_0 | 1.2.1.-, 1.2.1.66 | FNEB6-bin-3.genome.CDS.2241 or FNEB6-bin-3.genome.CDS.858 | -
2 dehydropantoate formaldehyde lyase 3 methyl 2 oxobutanoate forming | 2-Dehydropantoate ⇌ Formaldehyde + 3-Methyl-2-oxobutanoate | cytosol_0 | 2.1.2.11, 4.1.2.12 | FNEB6-bin-3.genome.CDS.1612 | -
isoheptadecanoyl-lipoteichoic acid synthesis (n=24), linked, N-acetylglucosamine substituted | 24 UDP-N-acetylglucosamine + Isoheptadecanoyllipoteichoic acid (n=24), linked, unsubstituted ⇌ 24 UDP + Isoheptadecanoyllipoteichoic acid (n=24), linked, N-acetyl-D-glucosamine | cytosol_0 | 2.7.8.- | FNEB6-bin-3.genome.CDS.1419 or FNEB6-bin-3.genome.CDS.2617 or FNEB6-bin-3.genome.CDS.1366 | -
FACOAL140(ISO) | ATP + CoA + fa1 → PPi + AMP + fa1coa | cytosol_0 | 6.2.1.3 | FNEB6-bin-3.genome.CDS.2431 | -
isotetradecanoyl-1-acylglycerol-3-phosphate O-acyltransferase | fa1coa + 1-isotetradecanoyl-sn-glycerol 3-phosphate → CoA + H+ + 1,2-diisotetradecanoyl-sn-glycerol 3-phosphate | cytosol_0 | 2.3.1.51 | FNEB6-bin-3.genome.CDS.2127 or FNEB6-bin-3.genome.CDS.2175 or FNEB6-bin-3.genome.CDS.1041 | -
isotetradecanoyl-phosphatidate cytidylyltransferase | CTP + 1,2-diisotetradecanoyl-sn-glycerol 3-phosphate ⇌ PPi + H+ + CDP-1,2-diisotetradecanoylglycerol | cytosol_0 | 2.7.7.41 | FNEB6-bin-3.genome.CDS.2677 | -
1-octadecanoyl-sn-glycerol 3-phosphate O-acyltransferase (n-C18:0) | 2 H+ + Octadecanoyl-ACP + 1-octadecanoyl-sn-glycerol 3-phosphate → ACP + 1,2-dioctadecanoyl-sn-glycerol 3-phosphate | cytosol_0 | 2.3.1.51 | FNEB6-bin-3.genome.CDS.2127 or FNEB6-bin-3.genome.CDS.2175 or FNEB6-bin-3.genome.CDS.1041 | -
1-hexadec-7-enoyl-sn-glycerol 3-phosphate O-acyltransferase (n-C16:1) | H+ + Hexadecenoyl-ACP + 1-hexadec-9-enoyl-sn-glycerol 3-phosphate → ACP + 1,2-dihexadec-9-enoyl-sn-glycerol 3-phosphate | cytosol_0 | 2.3.1.51 | FNEB6-bin-3.genome.CDS.2175 or FNEB6-bin-3.genome.CDS.2127 or FNEB6-bin-3.genome.CDS.1041 | -
CDP-diacylglycerol synthetase (n-C16:1) | CTP + 1,2-dihexadec-9-enoyl-sn-glycerol 3-phosphate ⇌ PPi + H+ + CDP-1,2-dihexadec-9-enoylglycerol | cytosol_0 | 2.7.7.41 | FNEB6-bin-3.genome.CDS.2677 | -
9-methyl-trans-dec-2-enoyl-ACP:NAD+ oxidoreductase (A-specific) | NADH + H+ + 9-methyl-trans-dec-2-enoyl-ACP → NAD + 9-methyl-decanoyl-ACP | cytosol_0 | 1.3.1.0 | FNEB6-bin-3.genome.CDS.2697 | -
PPTT | Isopentenyldiphosphate + pendp → PPi + H+ + all-trans-Hexaprenyl diphosphate | cytosol_0 | 2.5.1.-, 2.5.1.33 | FNEB6-bin-3.genome.CDS.2441 | -
trans-hexaprenyltranstransferase | Isopentenyldiphosphate + all-trans-Hexaprenyl diphosphate → PPi + H+ + all-trans-Heptaprenyl diphosphate | cytosol_0 | 2.5.1.-, 2.5.1.30 | FNEB6-bin-3.genome.CDS.2441 | -
rxn12008 | Isopentenyldiphosphate + all-trans-Heptaprenyl diphosphate → PPi + H+ + Farnesylfarnesylgeraniol | cytosol_0 | 2.5.1.- | FNEB6-bin-3.genome.CDS.2441 | -
E octaprenyl diphosphate isopentenyl diphosphate octaprenyltranstransferase | Isopentenyldiphosphate + Farnesylfarnesylgeraniol → PPi + H+ + Solanesyl diphosphate | cytosol_0 | 2.5.1.-, 2.5.1.84, 2.5.1.85 | FNEB6-bin-3.genome.CDS.2441 | -
4-methyl-trans-pent-2-enoyl-ACP:NAD+ oxidoreductase (A-specific) | NADH + H+ + 4-methyl-trans-pent-2-enoyl-ACP → NAD + 4-methyl-pentanoyl-ACP | cytosol_0 | 1.3.1.0 | FNEB6-bin-3.genome.CDS.2697 | -
12-methyl-trans-tridec-2-enoyl-ACP:NAD+ oxidoreductase (A-specific) | NADH + H+ + 12-methyl-trans-tridec-2-enoyl-ACP → NAD + 12-methyl-tridecanoyl-ACP | cytosol_0 | 1.3.1.0 | FNEB6-bin-3.genome.CDS.2697 | -
[Protein]-L-serine epimerase | Protein serine ⇌ [Protein]-D-serine | cytosol_0 | 5.1.1.16 | FNEB6-bin-3.genome.CDS.1849 | -
FACOAL170(ISO) | ATP + CoA + fa11 → PPi + AMP + fa11coa | cytosol_0 | 6.2.1.3 | FNEB6-bin-3.genome.CDS.2431 | -
isoheptadecanoyl-1-acylglycerol-3-phosphate O-acyltransferase | fa11coa + 1-isoheptadecanoyl-sn-glycerol 3-phosphate → CoA + H+ + 1,2-diisoheptadecanoyl-sn-glycerol 3-phosphate | cytosol_0 | 2.3.1.51 | FNEB6-bin-3.genome.CDS.1041 or FNEB6-bin-3.genome.CDS.2127 or FNEB6-bin-3.genome.CDS.2175 | -
isoheptadecanoyl-phosphatidate cytidylyltransferase | CTP + 1,2-diisoheptadecanoyl-sn-glycerol 3-phosphate ⇌ PPi + H+ + CDP-1,2-diisoheptadecanoylglycerol | cytosol_0 | 2.7.7.41 | FNEB6-bin-3.genome.CDS.2677 | -
Acetyl-CoA:chloramphenicol O3-acetyltransferase | Acetyl-CoA + Chloramphenicol ⇌ CoA + Chloramphenicol 3-acetate | cytosol_0 | 2.3.1.28 | FNEB6-bin-3.genome.CDS.1888 | -
Lysolecithin 2,3-acylmutase | 3-Lysolecithin ⇌ 2-Lysolecithin | cytosol_0 | 5.4.1.1 | FNEB6-bin-3.genome.CDS.2712 | -
14-methyl-trans-hexa-dec-2-enoyl-ACP:NAD+ oxidoreductase (A-specific) | NADH + H+ + 14-methyl-trans-hexa-dec-2-enoyl-ACP → NAD + 14-methyl-hexa-decanoyl-ACP | cytosol_0 | 1.3.1.0 | FNEB6-bin-3.genome.CDS.2697 | -
stearoyl-lipoteichoic acid synthesis (n=24), linked, N-acetylglucosamine substituted | 24 UDP-N-acetylglucosamine + Stearoyllipoteichoic acid (n=24), linked, unsubstituted ⇌ 24 UDP + Stearoyllipoteichoic acid (n=24), linked, N-acetyl-D-glucosamine | cytosol_0 | 2.7.8.- | FNEB6-bin-3.genome.CDS.2617 or FNEB6-bin-3.genome.CDS.1419 or FNEB6-bin-3.genome.CDS.1366 | -
FACOAL150(ISO) | ATP + CoA + fa3 → PPi + AMP + fa3coa | cytosol_0 | 6.2.1.3 | FNEB6-bin-3.genome.CDS.2431 | -
isopentadecanoyl-1-acylglycerol-3-phosphate O-acyltransferase | fa3coa + 1-isopentadecanoyl-sn-glycerol 3-phosphate → CoA + H+ + 1,2-diisopentadecanoyl-sn-glycerol 3-phosphate | cytosol_0 | 2.3.1.51 | FNEB6-bin-3.genome.CDS.1041 or FNEB6-bin-3.genome.CDS.2175 or FNEB6-bin-3.genome.CDS.2127 | -
isopentadecanoyl-phosphatidate cytidylyltransferase | CTP + 1,2-diisopentadecanoyl-sn-glycerol 3-phosphate ⇌ PPi + H+ + CDP-1,2-diisopentadecanoylglycerol | cytosol_0 | 2.7.7.41 | FNEB6-bin-3.genome.CDS.2677 | -
Dihydrolipoamide:NAD+ oxidoreductase | NAD + Dihydrolipoamide ⇌ NADH + H+ + Lipoamide | cytosol_0 | 1.8.1.4 | FNEB6-bin-3.genome.CDS.1460 or FNEB6-bin-3.genome.CDS.115 | -
isohexadecanoyl-lipoteichoic acid synthesis (n=24), linked, N-acetylglucosamine substituted | 24 UDP-N-acetylglucosamine + Isohexadecanoyllipoteichoic acid (n=24), linked, unsubstituted ⇌ 24 UDP + Isohexadecanoyllipoteichoic acid (n=24), linked, N-acetyl-D-glucosamine | cytosol_0 | 2.7.8.- | FNEB6-bin-3.genome.CDS.1366 or FNEB6-bin-3.genome.CDS.2617 or FNEB6-bin-3.genome.CDS.1419 | -
myristoyl-1-acylglycerol-3-phosphate O-acyltransferase | H+ + Myristoyl-CoA + 1-tetradecanoyl-sn-glycerol 3-phosphate → CoA + 1,2-ditetradecanoyl-sn-glycerol 3-phosphate | cytosol_0 | 2.3.1.51 | FNEB6-bin-3.genome.CDS.2127 or FNEB6-bin-3.genome.CDS.2175 or FNEB6-bin-3.genome.CDS.1041 | -
4-methyl-trans-hex-2-enoyl-ACP:NAD+ oxidoreductase (A-specific) | NADH + H+ + 4-methyl-trans-hex-2-enoyl-ACP → NAD + 4-methyl-hexanoyl-ACP | cytosol_0 | 1.3.1.0 | FNEB6-bin-3.genome.CDS.2697 | -
6-methyl-3-oxo-heptanoyl-ACP:NADP+ oxidoreductase | NADPH + H+ + 6-methyl-3-oxo-heptanoyl-ACP ⇌ NADP + 6-methyl-3-hydroxy-heptanoyl-ACP | cytosol_0 | 1.1.1.0 | FNEB6-bin-3.genome.CDS.2183 or FNEB6-bin-3.genome.CDS.1917 or FNEB6-bin-3.genome.CDS.2696 or FNEB6-bin-3.genome.CDS.2600 | -
8-methyl-trans-non-2-enoyl-ACP:NAD+ oxidoreductase (A-specific) | NADH + H+ + 8-methyl-trans-non-2-enoyl-ACP → NAD + 8-methyl-nonanoyl-ACP | cytosol_0 | 1.3.1.0 | FNEB6-bin-3.genome.CDS.2697 | -
Undecaprenyl-diphospho-N-acetylmuramoyl-(N-acetylglucosamine)- | ATP + NH3 + Undecaprenyl-diphospho-N-acetylmuramoyl--N-acetylglucosamine-L-ala-D-glu-meso-2-6-diaminopimeloyl-D-ala-D-ala → ADP + Phosphate + H+ + Undecaprenyl-diphospho-N-acetylmuramoyl-(N-acetylglucosamine)-L-alanyl-D-glutaminyl-meso-2,6-diaminopimeloyl-D-alanyl-D-alanine | cytosol_0 | 6.3.1.2 | FNEB6-bin-3.genome.CDS.2131 | -
rxn03931 | H2O + DKDI → H+ + DKH | cytosol_0 | 3.7.1.- | FNEB6-bin-3.genome.CDS.1580 | -
ATP:5-dehydro-2-deoxy-D-gluconate 6-phosphotransferase | ATP + DKH ⇌ ADP + H+ + DKHP | cytosol_0 | - | (FNEB6-bin-3.genome.CDS.1583) and (FNEB6-bin-3.genome.CDS.1581) | -
adenylate kinase (Inorganic triphosphate) | AMP + Triphosphate ⇌ ADP + PPi | cytosol_0 | - | FNEB6-bin-3.genome.CDS.1742 | -
rxn04133 | H2O + 5-Hydroxyisourate → CO2 + H+ + Allantoin | cytosol_0 | - | unknown gene | -
8-methyl-3-oxo-decanoyl-ACP:NADP+ oxidoreductase | NADPH + H+ + 8-methyl-3-oxo-decanoyl-ACP ⇌ NADP + 8-methyl-3-hydroxy-decanoyl-ACP | cytosol_0 | 1.1.1.0 | FNEB6-bin-3.genome.CDS.2600 or FNEB6-bin-3.genome.CDS.2696 or FNEB6-bin-3.genome.CDS.1917 or FNEB6-bin-3.genome.CDS.2183 | -
4-methyl-3-oxo-hexanoyl-ACP:NADP+ oxidoreductase | NADPH + H+ + 4-methyl-3-oxo-hexanoyl-ACP ⇌ NADP + 4-methyl-3-hydroxy-hexanoyl-ACP | cytosol_0 | 1.1.1.0 | FNEB6-bin-3.genome.CDS.2183 or FNEB6-bin-3.genome.CDS.2696 or FNEB6-bin-3.genome.CDS.1917 or FNEB6-bin-3.genome.CDS.2600 | -
myristoyl-lipoteichoic acid synthesis (n=24), linked, N-acetylglucosamine substituted | 24 UDP-N-acetylglucosamine + Myristoyllipoteichoic acid (n=24), linked, unsubstituted ⇌ 24 UDP + Myristoyllipoteichoic acid (n=24), linked, N-acetyl-D-glucosamine | cytosol_0 | 2.7.8.- | FNEB6-bin-3.genome.CDS.1366 or FNEB6-bin-3.genome.CDS.1419 or FNEB6-bin-3.genome.CDS.2617 | -
Ferredoxin:NADP+ oxidoreductase | NADP + H+ + Reducedferredoxin ⇌ NADPH + Oxidizedferredoxin | cytosol_0 | 1.18.1.2 | FNEB6-bin-3.genome.CDS.992 | -
trans-Octodec-2-enoyl-ACP:NAD+ oxidoreductase (A-specific) | NADH + H+ + trans-Octodec-2-enoyl-ACP → NAD + Octodecanoyl-ACP | cytosol_0 | 1.3.1.0 | FNEB6-bin-3.genome.CDS.2697 | -
10-methyl-3-oxo-dodecanoyl-ACP:NADP+ oxidoreductase | NADPH + H+ + 10-methyl-3-oxo-dodecanoyl-ACP ⇌ NADP + 10-methyl-3-hydroxy-dodecanoyl-ACP | cytosol_0 | 1.1.1.0 | FNEB6-bin-3.genome.CDS.2183 or FNEB6-bin-3.genome.CDS.2696 or FNEB6-bin-3.genome.CDS.1917 or FNEB6-bin-3.genome.CDS.2600 | -
12-methyl-3-oxo-tridecanoyl-ACP:NADP+ oxidoreductase | NADPH + H+ + 12-methyl-3-oxo-tridecanoyl-ACP ⇌ NADP + 12-methyl-3-hydroxy-tridecanoyl-ACP | cytosol_0 | 1.1.1.0 | FNEB6-bin-3.genome.CDS.1917 or FNEB6-bin-3.genome.CDS.2696 or FNEB6-bin-3.genome.CDS.2600 or FNEB6-bin-3.genome.CDS.2183 | -
isotetradecanoyl-lipoteichoic acid synthesis (n=24), linked, N-acetylglucosamine substituted | 24 UDP-N-acetylglucosamine + Isotetradecanoyllipoteichoic acid (n=24), linked, unsubstituted ⇌ 24 UDP + Isotetradecanoyllipoteichoic acid (n=24), linked, N-acetyl-D-glucosamine | cytosol_0 | 2.7.8.- | FNEB6-bin-3.genome.CDS.1366 or FNEB6-bin-3.genome.CDS.1419 or FNEB6-bin-3.genome.CDS.2617 | -
fatty-acid--CoA ligase (octadecenoate) | ATP + CoA + octadecenoate → PPi + AMP + Octadecenoyl-CoA | cytosol_0 | - | FNEB6-bin-3.genome.CDS.2431 | -
5-methyl-trans-hex-2-enoyl-ACP:NAD+ oxidoreductase (A-specific) | NADH + H+ + 5-methyl-trans-hex-2-enoyl-ACP → NAD + 5-methyl-hexanoyl-ACP | cytosol_0 | 1.3.1.0 | FNEB6-bin-3.genome.CDS.2697 | -
palmitoyl-1-acylglycerol-3-phosphate O-acyltransferase | Palmitoyl-CoA + 1-hexadecanoyl-sn-glycerol 3-phosphate → CoA + 1,2-dihexadecanoyl-sn-glycerol 3-phosphate | cytosol_0 | 2.3.1.51 | FNEB6-bin-3.genome.CDS.2175 or FNEB6-bin-3.genome.CDS.2127 or FNEB6-bin-3.genome.CDS.1041 | -
Malonyl-CoA:anthranilate N-malonyltransferase | Malonyl-CoA + Anthranilate ⇌ CoA + N-Malonylanthranilate | cytosol_0 | 2.3.1.113 | FNEB6-bin-3.genome.CDS.1551 | -
O3 acetyl L serine thiosulfate 2 amino 2 carboxyethyltransferase reducing L cysteine forming | H2S2O3 + O-Acetyl-L-serine + trdrd → Acetate + H+ + Sulfite + L-Cysteine + trdox | cytosol_0 | 2.5.1.47, 2.5.1.49 | FNEB6-bin-3.genome.CDS.1923 | -
peptide-methionine:thioredoxin-disulfide S-oxidoreductase | H2O + trdox + Peptide-L-methionine ⇌ trdrd + Peptide-L-methionine (R)-S-oxide | cytosol_0 | 1.8.4.12 | FNEB6-bin-3.genome.CDS.2261 or FNEB6-bin-3.genome.CDS.1707 or FNEB6-bin-3.genome.CDS.1346 | -
hydrogen peroxide reductase (thioredoxin) | H2O2 + trdrd → 2 H2O + trdox | cytosol_0 | 1.11.1.- | FNEB6-bin-3.genome.CDS.1380 | -
biotin-carboxyl-carrier-protein:carbon-dioxide ligase (ADP-forming) | ATP + H2CO3 + Holo-[carboxylase] ⇌ ADP + Phosphate + H+ + Carboxybiotin-carboxyl-carrier protein | cytosol_0 | 6.3.4.14 | (FNEB6-bin-3.genome.CDS.1621 or FNEB6-bin-3.genome.CDS.1622) and (FNEB6-bin-3.genome.CDS.1621 or FNEB6-bin-3.genome.CDS.1622) | -
Acetyl-CoA:carbon-dioxide ligase (ADP-forming) | Acetyl-CoA + Carboxybiotin-carboxyl-carrier protein → Malonyl-CoA + Holo-[carboxylase] | cytosol_0 | 6.4.1.2 | (FNEB6-bin-3.genome.CDS.1625) and (FNEB6-bin-3.genome.CDS.1625) | -
NADH dehydrogenase (menaquinone-8 & 0 protons) | NADH + H+ + Menaquinone 8 → NAD + Menaquinol 8 | cytosol_0 | 1.6.5.3 | FNEB6-bin-3.genome.CDS.2098 or FNEB6-bin-3.genome.CDS.2272 | -
fumarate reductase | Fumarate + Menaquinol 8 ⇌ Succinate + Menaquinone 8 | cytosol_0 | 1.3.99.1 | ((FNEB6-bin-3.genome.CDS.2579 or FNEB6-bin-3.genome.CDS.2578)) or ((FNEB6-bin-3.genome.CDS.2578 or FNEB6-bin-3.genome.CDS.2579) and (FNEB6-bin-3.genome.CDS.2576 or FNEB6-bin-3.genome.CDS.2577)) | -
fumarate reductase | Fumarate + 2-Demethylmenaquinol 8 ⇌ Succinate + 2-Demethylmenaquinone 8 | cytosol_0 | 1.3.99.1 | ((FNEB6-bin-3.genome.CDS.2578 or FNEB6-bin-3.genome.CDS.2579)) or ((FNEB6-bin-3.genome.CDS.2576 or FNEB6-bin-3.genome.CDS.2577) and (FNEB6-bin-3.genome.CDS.2579 or FNEB6-bin-3.genome.CDS.2578)) | -
quinone reductase | NADH + H+ + 2-Demethylmenaquinone 8 → NAD + 2-Demethylmenaquinol 8 | cytosol_0 | 1.6.5.2, 1.6.5.3 | FNEB6-bin-3.genome.CDS.2098 or FNEB6-bin-3.genome.CDS.2272 | -
dihydroorotic acid (menaquinone-8) | S-Dihydroorotate + Menaquinone 8 → Orotate + Menaquinol 8 | cytosol_0 | 1.3.3.1 | (FNEB6-bin-3.genome.CDS.1692) and (FNEB6-bin-3.genome.CDS.1691) | -
L-Lactate dehydrogenase (menaquinone) | L-Lactate + Menaquinone 8 → Pyruvate + Menaquinol 8 | cytosol_0 | 1.1.2.3 | FNEB6-bin-3.genome.CDS.2601 | -